Fatty acid metabolism in Saccharomyces cerevisiae S288C
Subsystem of The Consensus Genome-Scale Metabolic Model of Yeast (hongzhonglu/Unified_Yeast_GEMs_Database), a genome-scale metabolic model of Saccharomyces cerevisiae S288C. It holds 122 reactions and 41 genes.

1. acetyl-CoA C-acyltransferase (palmitoyl-CoA), EC 2.3.1.16
   3-oxooctadecanoyl-CoA + coenzyme A => acetyl-CoA + palmitoyl-CoA  (peroxisome)
   Genes: POT1 [YIL160C]
   MetaNetX MNXR95204

2. acyl-CoA oxidase (hexadecanoyl-CoA), EC 1.3.3.6
   oxygen + palmitoyl-CoA => hexadec-2-enoyl-CoA + hydrogen peroxide  (peroxisome)
   Genes: POX1 [YGL205W]
   MetaNetX MNXR95367

3. fatty-acid--CoA ligase (hexadecanoate), EC 6.2.1.3
   ATP + coenzyme A + palmitate <=> AMP + diphosphate + palmitoyl-CoA  (peroxisome)
   Genes: FAA2 [YER015W]
   KEGG R01280; MetaNetX MNXR99153

4. acetyl-CoA C-acyltransferase (tetracosanoyl-CoA), EC 2.3.1.16
   3-oxohexacosanoyl-CoA + coenzyme A => acetyl-CoA + tetracosanoyl-CoA  (peroxisome)
   Genes: POT1 [YIL160C]
   MetaNetX MNXR124343

5. acyl-CoA oxidase (tetracosanoyl-CoA), EC 1.3.3.6
   oxygen + tetracosanoyl-CoA => hydrogen peroxide + trans-tetracos-2-enoyl-CoA  (peroxisome)
   Genes: POX1 [YGL205W]

6. acetyl-CoA C-acyltransferase (myristoyl-CoA), EC 2.3.1.16
   3-oxopalmitoyl-CoA + coenzyme A => acetyl-CoA + myristoyl-CoA  (peroxisome)
   Genes: POT1 [YIL160C]
   KEGG R03991; MetaNetX MNXR95203

7. acyl-CoA oxidase (tetradecanoyl-CoA), EC 1.3.3.6
   myristoyl-CoA + oxygen => hydrogen peroxide + trans-tetradec-2-enoyl-CoA  (peroxisome)
   Genes: POX1 [YGL205W]
   MetaNetX MNXR95366

8. fatty-acid--CoA ligase (tetradecanoate), EC 6.2.1.3
   ATP + coenzyme A + myristate <=> AMP + diphosphate + myristoyl-CoA  (peroxisome)
   Genes: FAA2 [YER015W]
   MetaNetX MNXR126663

9. acetyl-CoA C-acetyltransferase, EC 2.3.1.9
   2 acetyl-CoA <=> acetoacetyl-CoA + coenzyme A  (cytoplasm)
   Genes: ERG10 [YPL028W]
   MetaNetX MNXR95194

10. (S)-3-Hydroxybutanoyl-CoA:D+ oxidoreductase, EC 1.1.1.35
   NAD + (3S)-hydroxybutanoyl-CoA <=> acetoacetyl-CoA + H+ + NADH  (cytoplasm)
   Genes: yHMPu5000034635_Nadsonia_fulvescens@Seq_2608 or Coccidioides_immitis@Seq_9397 or Candida_versatilis@Seq_3576 or yHMPu5000035677_Kodamaea_ohmeri@Seq_944 or Lipomyces_starkeyi@Seq_7051 or yHMPu5000035282_Trigonopsis_vinaria@Seq_3748
   KEGG R01975; MetaNetX MNXR100541

11. acetyl-CoA C-acetyltransferase, EC 2.3.1.9
   2 acetyl-CoA <=> acetoacetyl-CoA + coenzyme A  (mitochondrion)
   Genes: ERG10 [YPL028W]
   MetaNetX MNXR95194

12. acetyl-CoA C-acyltransferase (lauroyl-CoA), EC 2.3.1.16
   3-oxotetradecanoyl-CoA + coenzyme A => acetyl-CoA + lauroyl-CoA  (peroxisome)
   Genes: POT1 [YIL160C]
   KEGG R03858; MetaNetX MNXR95201

13. acyl-CoA oxidase (dodecanoyl-CoA), EC 1.3.3.6
   lauroyl-CoA + oxygen => hydrogen peroxide + trans-dodec-2-enoyl-CoA  (peroxisome)
   Genes: POX1 [YGL205W]
   MetaNetX MNXR95365

14. fatty-acid--CoA ligase (dodecanoate), EC 6.2.1.3
   ATP + coenzyme A + laurate <=> AMP + diphosphate + lauroyl-CoA  (peroxisome)
   Genes: FAA2 [YER015W]
   MetaNetX MNXR120051

15. acetyl-CoA C-acyltransferase (octanoyl-CoA), EC 2.3.1.16
   3-oxodecanoyl-CoA + coenzyme A => acetyl-CoA + octanoyl-CoA  (peroxisome)
   Genes: POT1 [YIL160C]
   KEGG R03778; MetaNetX MNXR95198

16. fatty-acid--CoA ligase (octanoate), EC 6.2.1.3
   ATP + coenzyme A + octanoate <=> AMP + diphosphate + octanoyl-CoA  (peroxisome)
   Genes: FAA2 [YER015W]
   MetaNetX MNXR99205

17. acyl-CoA oxidase (octanoyl-CoA), EC 1.3.3.6
   octanoyl-CoA + oxygen => hydrogen peroxide + trans-oct-2-enoyl-CoA  (peroxisome)
   Genes: POX1 [YGL205W]

18. acetyl-CoA C-acyltransferase (decanoyl-CoA), EC 2.3.1.16
   3-oxolauroyl-CoA + coenzyme A => acetyl-CoA + decanoyl-CoA  (peroxisome)
   Genes: POT1 [YIL160C]
   KEGG R04742; MetaNetX MNXR95200

19. acyl-CoA oxidase (decanoyl-CoA), EC 1.3.3.6
   decanoyl-CoA + oxygen => hydrogen peroxide + trans-dec-2-enoyl-CoA  (peroxisome)
   Genes: POX1 [YGL205W]
   MetaNetX MNXR127526

20. fatty-acid--CoA ligase (decanoate), EC 6.2.1.3
   ATP + coenzyme A + decanoate <=> AMP + decanoyl-CoA + diphosphate  (peroxisome)
   Genes: FAA2 [YER015W]
   MetaNetX MNXR118203

21. acetyl-Coa carboxylase, EC 6.3.4.14, 6.4.1.2
   acetyl-CoA + ATP + bicarbonate => ADP + H+ + malonyl-CoA + phosphate  (mitochondrion)
   Genes: ACC1 [YNR016C]
   KEGG R00742; MetaNetX MNXR95219

22. malonyl-CoA-ACP transacylase, EC 2.3.1.39
   malonyl-CoA + ACP1 <=> carboxyacetyl-ACP + coenzyme A  (mitochondrion)
   Genes: ACP1 [YKL192C] and MCT1 [YOR221C]
   KEGG R01626; MetaNetX MNXR101421

23. B-ketoacyl-ACP synthase (acetoacetyl-ACP), EC 2.3.1.41
   acetyl-ACP + carboxyacetyl-ACP + H+ => carbon dioxide + ACP1 + acetoacetyl-ACP  (mitochondrion)
   Genes: CEM1 [YER061C] and ACP1 [YKL192C]

24. 3-oxoacyl-ACP reductase (3-hydroxybutanoyl-ACP), EC 1.1.1.100
   H+ + NADPH + acetoacetyl-ACP => NADP(+) + 3-hydroxybutanoyl-ACP  (mitochondrion)
   Genes: OAR1 [YKL055C]

25. B-ketoacyl-ACP synthase (3-oxo-hexanoyl-ACP), EC 2.3.1.41
   carboxyacetyl-ACP + H+ + butanoyl-ACP => carbon dioxide + ACP1 + 3-oxo-hexanoyl-ACP  (mitochondrion)
   Genes: CEM1 [YER061C] and ACP1 [YKL192C]

26. 3-oxoacyl-ACP reductase (3-hydroxyhexanoyl-ACP), EC 1.1.1.100
   H+ + NADPH + 3-oxo-hexanoyl-ACP => NADP(+) + 3-hydroxyhexanoyl-ACP  (mitochondrion)
   Genes: OAR1 [YKL055C]

27. B-ketoacyl-ACP synthase (3-oxo-octanoyl-ACP), EC 2.3.1.41
   carboxyacetyl-ACP + H+ + hexanoyl-ACP => carbon dioxide + ACP1 + 3-oxo-octanoyl-ACP  (mitochondrion)
   Genes: CEM1 [YER061C] and ACP1 [YKL192C]

28. 3-oxoacyl-ACP reductase (3-hydroxyoctanoyl-ACP), EC 1.1.1.100
   H+ + NADPH + 3-oxo-octanoyl-ACP => NADP(+) + 3-hydroxyoctanoyl-ACP  (mitochondrion)
   Genes: OAR1 [YKL055C]

29. acetyl-CoA carboxylase, reaction, EC 6.3.4.14
   acetyl-CoA + ATP + bicarbonate => ADP + H+ + malonyl-CoA + phosphate  (cytoplasm)
   Genes: BPL1 [YDL141W] and ACC1 [YNR016C]
   KEGG R00742; MetaNetX MNXR95219

30. fatty-acyl-CoA synthase (n-C16:0CoA), EC 2.3.1.86
   acetyl-CoA + 21 H+ + 7 malonyl-CoA + 14 NADPH => 7 carbon dioxide + 7 coenzyme A + 7 H2O + 14 NADP(+) + palmitoyl-CoA  (cytoplasm)
   Genes: FAS1 [YKL182W] and FAS2 [YPL231W]

31. palmitoyl-CoA hydrolase, EC 3.1.2.2, 3.1.2.22
   H2O + palmitoyl-CoA => coenzyme A + H+ + palmitate  (cytoplasm)
   Genes: Metschnikowia_matae_maris@Seq_4823
   KEGG R01274; MetaNetX MNXR99131

32. fatty-acyl-CoA synthase (n-C18:0CoA), EC 2.3.1.86
   acetyl-CoA + 24 H+ + 8 malonyl-CoA + 16 NADPH => 8 carbon dioxide + 8 coenzyme A + 8 H2O + 16 NADP(+) + stearoyl-CoA  (cytoplasm)
   Genes: FAS1 [YKL182W] and FAS2 [YPL231W]

33. acyl-CoA oxidase (hexacosanoyl-CoA), EC 1.3.3.6
   hexacosanoyl-CoA + oxygen => hydrogen peroxide + trans-hexacos-2-enoyl-CoA  (peroxisome)
   Genes: POX1 [YGL205W]
   MetaNetX MNXR124346

34. enoyl-ACP reductase (butanoyl-ACP), EC 1.3.1.104
   H+ + NADPH + trans-but-2-enoyl-ACP => NADP(+) + butanoyl-ACP  (mitochondrion)
   Genes: ETR1 [YBR026C]

35. enoyl-ACP reductase (hexanoyl-ACP), EC 1.3.1.104
   H+ + NADPH + trans-hex-2-enoyl-ACP => NADP(+) + hexanoyl-ACP  (mitochondrion)
   Genes: ETR1 [YBR026C]

36. enoyl-ACP reductase (octanoyl-ACP), EC 1.3.1.104
   H+ + NADPH + trans-oct-2-enoyl-ACP => NADP(+) + octanoyl-ACP  (mitochondrion)
   Genes: ETR1 [YBR026C]

37. fatty-acid--CoA ligase (dodecanoate), ER membrane, EC 6.2.1.3
   coenzyme A + ATP + laurate <=> lauroyl-CoA + AMP + diphosphate  (endoplasmic reticulum membrane)
   Genes: FAA1 [YOR317W]
   MetaNetX MNXR120051

38. elongase I (3-oxotetradecanoyl-CoA), EC 2.3.1.199
   lauroyl-CoA + malonyl-CoA + H+ => carbon dioxide + coenzyme A + 3-oxotetradecanoyl-CoA  (endoplasmic reticulum membrane)
   Genes: ELO1 [YJL196C]
   MetaNetX MNXR122920

39. B-ketoacyl-CoA reductase ((S)-3-hydroxytetradecanoyl-CoA), EC 1.1.1.330
   H+ + 3-oxotetradecanoyl-CoA + NADPH => NADP(+) + (S)-3-hydroxytetradecanoyl-CoA  (endoplasmic reticulum membrane)
   Genes: IFA38 [YBR159W]

40. B-hydroxyacyl-CoA dehydratase (trans-tetradec-2-enoyl-CoA), EC 4.2.1.134
   (S)-3-hydroxytetradecanoyl-CoA <=> H2O + trans-tetradec-2-enoyl-CoA  (endoplasmic reticulum membrane)
   Genes: PHS1 [YJL097W]
   MetaNetX MNXR97891

41. trans-2-enoyl-CoA reductase (n-C14:0CoA), EC 1.3.1.93
   H+ + NADPH + trans-tetradec-2-enoyl-CoA => myristoyl-CoA + NADP(+)  (endoplasmic reticulum membrane)
   Genes: TSC13 [YDL015C]
   MetaNetX MNXR95374

42. elongase I (3-oxopalmitoyl-CoA), EC 2.3.1.199
   malonyl-CoA + H+ + myristoyl-CoA => carbon dioxide + coenzyme A + 3-oxopalmitoyl-CoA  (endoplasmic reticulum membrane)
   Genes: ELO1 [YJL196C]
   MetaNetX MNXR122921

43. B-ketoacyl-CoA reductase ((S)-3-hydroxypalmitoyl-CoA), EC 1.1.1.330
   H+ + 3-oxopalmitoyl-CoA + NADPH => NADP(+) + (S)-3-hydroxypalmitoyl-CoA  (endoplasmic reticulum membrane)
   Genes: IFA38 [YBR159W]

44. B-hydroxyacyl-CoA dehydratase (trans-hexadec-2-enoyl-CoA), EC 4.2.1.134
   (S)-3-hydroxypalmitoyl-CoA <=> H2O + trans-hexadec-2-enoyl-CoA  (endoplasmic reticulum membrane)
   Genes: PHS1 [YJL097W]

45. trans-2-enoyl-CoA reductase (n-C16:0CoA), EC 1.3.1.93
   H+ + NADPH + trans-hexadec-2-enoyl-CoA => palmitoyl-CoA + NADP(+)  (endoplasmic reticulum membrane)
   Genes: TSC13 [YDL015C]

46. elongase II (3-oxooctadecanoyl-CoA), EC 2.3.1.199
   malonyl-CoA + H+ + palmitoyl-CoA => carbon dioxide + coenzyme A + 3-oxooctadecanoyl-CoA  (endoplasmic reticulum membrane)
   Genes: ELO2 [YCR034W]
   MetaNetX MNXR94939

47. B-ketoacyl-CoA reductase (3-hydroxyoctadecanoyl-CoA), EC 1.1.1.330
   H+ + 3-oxooctadecanoyl-CoA + NADPH => NADP(+) + 3-hydroxyoctadecanoyl-CoA  (endoplasmic reticulum membrane)
   Genes: IFA38 [YBR159W]
   MetaNetX MNXR103465

48. B-hydroxyacyl-CoA dehydratase (trans-octadec-2-enoyl-CoA), EC 4.2.1.134
   3-hydroxyoctadecanoyl-CoA <=> H2O + trans-octadec-2-enoyl-CoA  (endoplasmic reticulum membrane)
   Genes: PHS1 [YJL097W]
   MetaNetX MNXR103466

49. trans-2-enoyl-CoA reductase (n-C18:0CoA), EC 1.3.1.93
   H+ + NADPH + trans-octadec-2-enoyl-CoA => stearoyl-CoA + NADP(+)  (endoplasmic reticulum membrane)
   Genes: TSC13 [YDL015C]
   MetaNetX MNXR97895

50. elongase II or III (3-oxoicosanoyl-CoA), EC 2.3.1.199
   malonyl-CoA + H+ + stearoyl-CoA => carbon dioxide + coenzyme A + 3-oxoicosanoyl-CoA  (endoplasmic reticulum membrane)
   Genes: ELO2 [YCR034W] or ELO3 [YLR372W]
   MetaNetX MNXR103450

51. B-ketoacyl-CoA reductase (3-hydroxyicosanoyl-CoA), EC 1.1.1.330
   H+ + 3-oxoicosanoyl-CoA + NADPH => NADP(+) + 3-hydroxyicosanoyl-CoA  (endoplasmic reticulum membrane)
   Genes: IFA38 [YBR159W]
   MetaNetX MNXR103451

52. B-hydroxyacyl-CoA dehydratase (trans-icos-2-enoyl-CoA), EC 4.2.1.134
   3-hydroxyicosanoyl-CoA <=> H2O + trans-icos-2-enoyl-CoA  (endoplasmic reticulum membrane)
   Genes: PHS1 [YJL097W]

53. trans-2-enoyl-CoA reductase (n-C20:0CoA), EC 1.3.1.93
   H+ + NADPH + trans-icos-2-enoyl-CoA => icosanoyl-CoA + NADP(+)  (endoplasmic reticulum membrane)
   Genes: TSC13 [YDL015C]

54. elongase II or III (3-oxodocosanoyl-CoA), EC 2.3.1.199
   malonyl-CoA + H+ + icosanoyl-CoA => carbon dioxide + coenzyme A + 3-oxodocosanoyl-CoA  (endoplasmic reticulum membrane)
   Genes: ELO2 [YCR034W] or ELO3 [YLR372W]

55. B-ketoacyl-CoA reductase (3-hydroxydocosanoyl-CoA), EC 1.1.1.330
   H+ + 3-oxodocosanoyl-CoA + NADPH => NADP(+) + 3-hydroxydocosanoyl-CoA  (endoplasmic reticulum membrane)
   Genes: IFA38 [YBR159W]
   MetaNetX MNXR103455

56. B-hydroxyacyl-CoA dehydratase (trans-docos-2-enoyl-CoA), EC 4.2.1.134
   3-hydroxydocosanoyl-CoA <=> H2O + trans-docos-2-enoyl-CoA  (endoplasmic reticulum membrane)
   Genes: PHS1 [YJL097W]

57. trans-2-enoyl-CoA reductase (n-C22:0CoA), EC 1.3.1.93
   H+ + NADPH + trans-docos-2-enoyl-CoA => docosanoyl-CoA + NADP(+)  (endoplasmic reticulum membrane)
   Genes: TSC13 [YDL015C]

58. elongase II or III (3-oxotetracosanoyl-CoA), EC 2.3.1.199
   malonyl-CoA + H+ + docosanoyl-CoA => carbon dioxide + coenzyme A + 3-oxotetracosanoyl-CoA  (endoplasmic reticulum membrane)
   Genes: ELO2 [YCR034W] or ELO3 [YLR372W]

59. B-ketoacyl-CoA reductase (3-hydroxytetracosanoyl-CoA), EC 1.1.1.330
   H+ + 3-oxotetracosanoyl-CoA + NADPH => NADP(+) + 3-hydroxytetracosanoyl-CoA  (endoplasmic reticulum membrane)
   Genes: IFA38 [YBR159W]
   MetaNetX MNXR103459

60. B-hydroxyacyl-CoA dehydratase (trans-tetracos-2-enoyl-CoA), EC 4.2.1.134
   3-hydroxytetracosanoyl-CoA <=> H2O + trans-tetracos-2-enoyl-CoA  (endoplasmic reticulum membrane)
   Genes: PHS1 [YJL097W]

61. trans-2-enoyl-CoA reductase (n-C24:0CoA), EC 1.3.1.93
   H+ + NADPH + trans-tetracos-2-enoyl-CoA => tetracosanoyl-CoA + NADP(+)  (endoplasmic reticulum membrane)
   Genes: TSC13 [YDL015C]

62. elongase III (3-oxohexacosanoyl-CoA), EC 2.3.1.199
   malonyl-CoA + H+ + tetracosanoyl-CoA => carbon dioxide + coenzyme A + 3-oxohexacosanoyl-CoA  (endoplasmic reticulum membrane)
   Genes: ELO3 [YLR372W]
   MetaNetX MNXR118002

63. B-ketoacyl-CoA reductase ((S)-3-hydroxyhexacosanoyl-CoA), EC 1.1.1.330
   H+ + 3-oxohexacosanoyl-CoA + NADPH => NADP(+) + (S)-3-hydroxyhexacosanoyl-CoA  (endoplasmic reticulum membrane)
   Genes: IFA38 [YBR159W]

64. B-hydroxyacyl-CoA dehydratase (trans-hexacos-2-enoyl-CoA), EC 4.2.1.134
   (S)-3-hydroxyhexacosanoyl-CoA <=> H2O + trans-hexacos-2-enoyl-CoA  (endoplasmic reticulum membrane)
   Genes: PHS1 [YJL097W]

65. trans-2-enoyl-CoA reductase (n-C26:0CoA), EC 1.3.1.93
   H+ + NADPH + trans-hexacos-2-enoyl-CoA => NADP(+) + hexacosanoyl-CoA  (endoplasmic reticulum membrane)
   Genes: TSC13 [YDL015C]
   MetaNetX MNXR118013

66. stearoyl-CoA desaturase (n-C18:0CoA -> n-C18:1CoA), ER membrane, EC 1.14.19.1
   H+ + stearoyl-CoA + oxygen + NADH => 2 H2O + NAD + oleoyl-CoA  (endoplasmic reticulum membrane)
   Genes: OLE1 [YGL055W]

67. fatty-acid--CoA ligase (octadecenoate), ER membrane, EC 6.2.1.3
   coenzyme A + ATP + oleate <=> oleoyl-CoA + AMP + diphosphate  (endoplasmic reticulum membrane)
   Genes: FAA1 [YOR317W]
   MetaNetX MNXR122919

68. fatty-acid--CoA ligase (octadecanoate), ER membrane, EC 6.2.1.3
   coenzyme A + ATP + stearate <=> stearoyl-CoA + AMP + diphosphate  (endoplasmic reticulum membrane)
   Genes: FAA1 [YOR317W]
   MetaNetX MNXR99164

69. palmitoyl-CoA desaturase (n-C16:0CoA -> n-C16:1CoA), ER membrane, EC 1.14.19.1
   H+ + palmitoyl-CoA + oxygen + NADH => 2 H2O + palmitoleoyl-CoA(4-) + NAD  (endoplasmic reticulum membrane)
   Genes: OLE1 [YGL055W]

70. fatty-acid--CoA ligase (hexadecenoate), ER membrane, EC 6.2.1.3
   coenzyme A + ATP + palmitoleate <=> palmitoleoyl-CoA(4-) + AMP + diphosphate  (endoplasmic reticulum membrane)
   Genes: FAA1 [YOR317W]
   MetaNetX MNXR126667

71. fatty-acid--CoA ligase (hexadecanoate), ER membrane, EC 6.2.1.3
   coenzyme A + ATP + palmitate <=> palmitoyl-CoA + AMP + diphosphate  (endoplasmic reticulum membrane)
   Genes: FAA1 [YOR317W]
   MetaNetX MNXR99153

72. fatty-acid--CoA ligase (tetradecanoate), ER membrane, EC 6.2.1.3
   coenzyme A + ATP + myristate <=> myristoyl-CoA + AMP + diphosphate  (endoplasmic reticulum membrane)
   Genes: FAA1 [YOR317W]
   MetaNetX MNXR126663

73. fatty-acid--CoA ligase (dodecanoate), lipid particle, EC 6.2.1.3
   coenzyme A + ATP + laurate <=> diphosphate + AMP + lauroyl-CoA  (lipid particle)
   Genes: FAA1 [YOR317W]
   MetaNetX MNXR120051

74. fatty-acid--CoA ligase (tetradecanoate), lipid particle, EC 6.2.1.3
   coenzyme A + ATP + myristate <=> diphosphate + AMP + myristoyl-CoA  (lipid particle)
   Genes: FAA1 [YOR317W]
   MetaNetX MNXR126663

75. fatty-acid--CoA ligase (hexadecanoate), lipid particle, EC 6.2.1.3
   coenzyme A + ATP + palmitate <=> diphosphate + AMP + palmitoyl-CoA  (lipid particle)
   Genes: FAA1 [YOR317W]
   MetaNetX MNXR99153

76. fatty-acid--CoA ligase (hexadecenoate), lipid particle, EC 6.2.1.3
   coenzyme A + ATP + palmitoleate <=> diphosphate + AMP + palmitoleoyl-CoA(4-)  (lipid particle)
   Genes: FAA1 [YOR317W]
   MetaNetX MNXR126667

77. fatty-acid--CoA ligase (octadecanoate), lipid particle, EC 6.2.1.3
   coenzyme A + ATP + stearate <=> diphosphate + AMP + stearoyl-CoA  (lipid particle)
   Genes: FAA1 [YOR317W]
   MetaNetX MNXR99164

78. fatty-acid--CoA ligase (octadecenoate), lipid particle, EC 6.2.1.3
   coenzyme A + ATP + oleate <=> diphosphate + AMP + oleoyl-CoA  (lipid particle)
   Genes: FAA1 [YOR317W]
   MetaNetX MNXR122919

79. fatty-acid--CoA ligase (hexadecenoate), peroxisome, EC 6.2.1.3
   ATP + coenzyme A + palmitoleate <=> AMP + diphosphate + palmitoleoyl-CoA(4-)  (peroxisome)
   Genes: FAA2 [YER015W]
   MetaNetX MNXR126667

80. acyl-CoA oxidase (palmitoleoyl-CoA), EC 1.3.3.6
   oxygen + palmitoleoyl-CoA(4-) => hydrogen peroxide + trans-2,cis-9-hexadecadienoyl-CoA  (peroxisome)
   Genes: POX1 [YGL205W]

81. fatty-acid--CoA ligase (octadecanoate), peroxisome, EC 6.2.1.3
   ATP + coenzyme A + stearate <=> AMP + diphosphate + stearoyl-CoA  (peroxisome)
   Genes: FAA2 [YER015W]
   MetaNetX MNXR99164

82. acyl-CoA oxidase (octadecanoyl-CoA), EC 1.3.3.6
   oxygen + stearoyl-CoA => hydrogen peroxide + trans-octadec-2-enoyl-CoA  (peroxisome)
   Genes: POX1 [YGL205W]
   MetaNetX MNXR95368

83. fatty-acid--CoA ligase (octadecenoate), peroxisome, EC 6.2.1.3
   ATP + coenzyme A + oleate <=> AMP + diphosphate + oleoyl-CoA  (peroxisome)
   Genes: FAA2 [YER015W]
   MetaNetX MNXR122919

84. acyl-CoA oxidase (oleoyl-CoA), EC 1.3.3.6
   oleoyl-CoA + oxygen => hydrogen peroxide + trans-2,cis-9-octadecadienoyl-CoA  (peroxisome)
   Genes: POX1 [YGL205W]

85. fatty-acid--CoA ligase (arachidate), cell envelope, EC 6.2.1.3
   ATP + coenzyme A + arachidate <=> AMP + diphosphate + icosanoyl-CoA  (cell envelope)
   Genes: FAA1 [YOR317W]

86. fatty-acid--CoA ligase (behenate), cell envelope, EC 6.2.1.3
   ATP + coenzyme A + behenate <=> AMP + diphosphate + docosanoyl-CoA  (cell envelope)
   Genes: FAA1 [YOR317W]

87. fatty-acid--CoA ligase (lignoceric acid), cell envelope, EC 6.2.1.3
   ATP + coenzyme A + lignoceric acid <=> AMP + diphosphate + tetracosanoyl-CoA  (cell envelope)
   Genes: FAA1 [YOR317W]
   MetaNetX MNXR126665

88. fatty-acid--CoA ligase (cerotic acid), cell envelope, EC 6.2.1.3
   ATP + coenzyme A + cerotic acid <=> AMP + diphosphate + hexacosanoyl-CoA  (cell envelope)
   Genes: FAA1 [YOR317W]
   MetaNetX MNXR128076

89. acetyl-CoA C-acyltransferase (acetyl-CoA), EC 2.3.1.16
   coenzyme A + acetoacetyl-CoA => 2 acetyl-CoA  (peroxisome)
   Genes: POT1 [YIL160C]
   MetaNetX MNXR95194

90. acetyl-CoA C-acyltransferase (butanoyl-CoA), EC 2.3.1.16
   coenzyme A + 3-oxohexanoyl-CoA => acetyl-CoA + butanoyl-CoA  (peroxisome)
   Genes: POT1 [YIL160C]

91. acyl-CoA oxidase (butanoyl-CoA), EC 1.3.3.6
   oxygen + butanoyl-CoA => hydrogen peroxide + but-2-enoyl-CoA  (peroxisome)
   Genes: POX1 [YGL205W]

92. acetyl-CoA C-acyltransferase (hexanoyl-CoA), EC 2.3.1.16
   coenzyme A + 3-oxooctanoyl-CoA => acetyl-CoA + hexanoyl-CoA  (peroxisome)
   Genes: POT1 [YIL160C]

93. acyl-CoA oxidase (hexanoyl-CoA), EC 1.3.3.6
   oxygen + hexanoyl-CoA => hydrogen peroxide + trans-hex-2-enoyl-CoA  (peroxisome)
   Genes: POX1 [YGL205W]

94. acetyl-CoA C-acyltransferase (stearoyl-CoA), EC 2.3.1.16
   coenzyme A + 3-oxoicosanoyl-CoA => acetyl-CoA + stearoyl-CoA  (peroxisome)
   Genes: POT1 [YIL160C]

95. acetyl-CoA C-acyltransferase (icosanoyl-CoA), EC 2.3.1.16
   coenzyme A + 3-oxodocosanoyl-CoA => acetyl-CoA + icosanoyl-CoA  (peroxisome)
   Genes: POT1 [YIL160C]

96. acyl-CoA oxidase (icosanoyl-CoA), EC 1.3.3.6
   oxygen + icosanoyl-CoA => hydrogen peroxide + trans-icos-2-enoyl-CoA  (peroxisome)
   Genes: POX1 [YGL205W]

97. acetyl-CoA C-acyltransferase (docosanoyl-CoA), EC 2.3.1.16
   coenzyme A + 3-oxotetracosanoyl-CoA => acetyl-CoA + docosanoyl-CoA  (peroxisome)
   Genes: POT1 [YIL160C]

98. acyl-CoA oxidase (docosanoyl-CoA), EC 1.3.3.6
   oxygen + docosanoyl-CoA => hydrogen peroxide + trans-docos-2-enoyl-CoA  (peroxisome)
   Genes: POX1 [YGL205W]

99. acetyl-CoA C-acyltransferase (cis-tetradec-7-enoyl-CoA), EC 2.3.1.16
   coenzyme A + 3-oxo-cis-hexadec-9-enoyl-CoA => acetyl-CoA + cis-tetradec-7-enoyl-CoA  (peroxisome)
   Genes: POT1 [YIL160C]

100. acyl-CoA oxidase (cis-tetradec-7-enoyl-CoA), EC 1.3.3.6
   oxygen + cis-tetradec-7-enoyl-CoA => hydrogen peroxide + trans-2,cis-7-tetradecadienoyl-CoA  (peroxisome)
   Genes: POX1 [YGL205W]

101. acetyl-CoA C-acyltransferase (cis-dodec-5-enoyl-CoA), EC 2.3.1.16
   coenzyme A + 3-oxo-cis-tetradec-7-enoyl-CoA => acetyl-CoA + cis-dodec-5-enoyl-CoA  (peroxisome)
   Genes: POT1 [YIL160C]

102. acyl-CoA oxidase (cis-dodec-5-enoyl-CoA), EC 1.3.3.6
   oxygen + cis-dodec-5-enoyl-CoA => hydrogen peroxide + trans-2,cis-5-dodecadienoyl-CoA  (peroxisome)
   Genes: POX1 [YGL205W]

103. acetyl-CoA C-acyltransferase (cis-dec-3-enoyl-CoA), EC 2.3.1.16
   coenzyme A + 3-oxo-cis-dodec-5-enoyl-CoA => acetyl-CoA + cis-dec-3-enoyl-CoA  (peroxisome)
   Genes: POT1 [YIL160C]

104. acetyl-CoA C-acyltransferase (cis-hexadec-7-enoyl-CoA), EC 2.3.1.16
   coenzyme A + 3-oxo-cis-octadec-9-enoyl-CoA => acetyl-CoA + cis-hexadec-7-enoyl-CoA  (peroxisome)
   Genes: POT1 [YIL160C]

105. acyl-CoA oxidase (cis-hexadec-7-enoyl-CoA), EC 1.3.3.6
   oxygen + cis-hexadec-7-enoyl-CoA => hydrogen peroxide + trans-2,cis-7-hexadecadienoyl-CoA  (peroxisome)
   Genes: POX1 [YGL205W]

106. acetyl-CoA C-acyltransferase (cis-tetradec-5-enoyl-CoA), EC 2.3.1.16
   coenzyme A + 3-oxo-cis-hexadec-7-enoyl-CoA => acetyl-CoA + cis-tetradec-5-enoyl-CoA  (peroxisome)
   Genes: POT1 [YIL160C]

107. acyl-CoA oxidase (cis-tetradec-5-enoyl-CoA), EC 1.3.3.6
   oxygen + cis-tetradec-5-enoyl-CoA => hydrogen peroxide + trans-2,cis-5-tetradecadienoyl-CoA  (peroxisome)
   Genes: POX1 [YGL205W]

108. acetyl-CoA C-acyltransferase (cis-dodec-3-enoyl-CoA), EC 2.3.1.16
   coenzyme A + 3-oxo-cis-tetradec-5-enoyl-CoA => acetyl-CoA + cis-dodec-3-enoyl-CoA  (peroxisome)
   Genes: POT1 [YIL160C]

109. (S)-hydroxyhexanoyl-CoA:D+ oxidoreductase, EC 1.1.1.211, 1.1.1.35
   H+ + NADH + 3-oxohexanoyl-CoA => NAD + (3S)-hydroxyhexanoyl-CoA  (cytoplasm)
   Genes: yHMPu5000034635_Nadsonia_fulvescens@Seq_2608 or Candida_versatilis@Seq_3576 or yHMPu5000035677_Kodamaea_ohmeri@Seq_944 or Lipomyces_starkeyi@Seq_7051
   KEGG R04748; MetaNetX MNXR100543

110. (S)-Hydroxyhexanoyl-CoA hydro-lyase, EC 4.2.1.17, 4.2.1.74
   (3S)-hydroxyhexanoyl-CoA => H2O + trans-hex-2-enoyl-CoA  (cytoplasm)
   Genes: yHMPu5000034661_Dipodascus_albidus@Seq_3608 or Aspergillus_nidulans@Seq_3403 or Aspergillus_nidulans@Seq_2088 or Coccidioides_immitis@Seq_5473 or Aspergillus_nidulans@Seq_8344 or yHMPu5000034999_Cephaloascus_fragrans@Seq_3823 or Babjeviella_inositovora@Seq_4263 or Stagonospora_nodorum@Seq_6426 or yHMPu5000035665_Middelhovenomyces_tepae@Seq_2829 or yHMPu5000034655_Botryozyma_nematodophila@Seq_2449 or Alloascoidea_hylecoeti@Seq_8346 or yHMPu5000035677_Kodamaea_ohmeri@Seq_944 or Coccidioides_immitis@Seq_9397
   KEGG R04749; MetaNetX MNXR97886

111. (S)-3-hydroxybutanoyl-CoA hydro-lyase, EC 4.2.1.150, 4.2.1.17, 4.2.1.55
   (3S)-hydroxybutanoyl-CoA <=> H2O + but-2-enoyl-CoA  (cytoplasm)
   Genes: yHMPu5000034661_Dipodascus_albidus@Seq_3608 or Aspergillus_nidulans@Seq_3403 or Aspergillus_nidulans@Seq_2088 or Coccidioides_immitis@Seq_5473 or Coccidioides_immitis@Seq_9397 or Aspergillus_nidulans@Seq_8344 or yHMPu5000034999_Cephaloascus_fragrans@Seq_3823 or Babjeviella_inositovora@Seq_4263 or Stagonospora_nodorum@Seq_6426 or yHMPu5000035665_Middelhovenomyces_tepae@Seq_2829 or yHMPu5000034655_Botryozyma_nematodophila@Seq_2449 or Alloascoidea_hylecoeti@Seq_8346 or yHMPu5000035677_Kodamaea_ohmeri@Seq_944
   KEGG R03026; MetaNetX MNXR97883

112. (S)-3-Hydroxyhexadecanoyl-CoA hydro-lyase, EC 4.2.1.17, 4.2.1.74
   H2O + hexadec-2-enoyl-CoA => (S)-3-hydroxypalmitoyl-CoA  (cytoplasm)
   Genes: yHMPu5000034661_Dipodascus_albidus@Seq_3608 or Aspergillus_nidulans@Seq_3403 or Aspergillus_nidulans@Seq_2088 or Coccidioides_immitis@Seq_5473 or Aspergillus_nidulans@Seq_8344 or yHMPu5000034999_Cephaloascus_fragrans@Seq_3823 or Babjeviella_inositovora@Seq_4263 or Stagonospora_nodorum@Seq_6426 or yHMPu5000035665_Middelhovenomyces_tepae@Seq_2829 or yHMPu5000034655_Botryozyma_nematodophila@Seq_2449 or Alloascoidea_hylecoeti@Seq_8346 or yHMPu5000035677_Kodamaea_ohmeri@Seq_944
   KEGG R04738; MetaNetX MNXR97892

113. (S)-3-Hydroxyhexadecanoyl-CoA:D+ oxidoreductase, EC 1.1.1.211, 1.1.1.35
   NAD + (S)-3-hydroxypalmitoyl-CoA <=> H+ + NADH + 3-oxopalmitoyl-CoA  (cytoplasm)
   Genes: yHMPu5000034635_Nadsonia_fulvescens@Seq_2608 or Candida_versatilis@Seq_3576 or yHMPu5000035677_Kodamaea_ohmeri@Seq_944
   KEGG R04737; MetaNetX MNXR100548

114. (S)-3-Hydroxytetradecanoyl-CoA hydro-lyase, EC 4.2.1.17, 4.2.1.74
   H2O + trans-tetradec-2-enoyl-CoA => (S)-3-hydroxytetradecanoyl-CoA  (cytoplasm)
   Genes: yHMPu5000034661_Dipodascus_albidus@Seq_3608 or Aspergillus_nidulans@Seq_3403 or Aspergillus_nidulans@Seq_2088 or Coccidioides_immitis@Seq_5473 or Aspergillus_nidulans@Seq_8344 or yHMPu5000034999_Cephaloascus_fragrans@Seq_3823 or Babjeviella_inositovora@Seq_4263 or Stagonospora_nodorum@Seq_6426 or yHMPu5000035665_Middelhovenomyces_tepae@Seq_2829 or yHMPu5000034655_Botryozyma_nematodophila@Seq_2449 or Alloascoidea_hylecoeti@Seq_8346 or yHMPu5000035677_Kodamaea_ohmeri@Seq_944
   KEGG R04740; MetaNetX MNXR97891

115. (S)-3-Hydroxytetradecanoyl-CoA:D+ oxidoreductase, EC 1.1.1.211, 1.1.1.35
   NAD + (S)-3-hydroxytetradecanoyl-CoA => H+ + NADH + 3-oxotetradecanoyl-CoA  (cytoplasm)
   Genes: yHMPu5000034635_Nadsonia_fulvescens@Seq_2608 or Candida_versatilis@Seq_3576 or yHMPu5000035677_Kodamaea_ohmeri@Seq_944
   KEGG R04739; MetaNetX MNXR100547

116. (S)-Hydroxydecanoyl-CoA hydro-lyase, EC 4.2.1.17, 4.2.1.74
   H2O + trans-dec-2-enoyl-CoA => (R)-3-hydroxydecanoyl-CoA  (cytoplasm)
   Genes: yHMPu5000034661_Dipodascus_albidus@Seq_3608 or Aspergillus_nidulans@Seq_3403 or Aspergillus_nidulans@Seq_2088 or Coccidioides_immitis@Seq_5473 or Aspergillus_nidulans@Seq_8344 or yHMPu5000034999_Cephaloascus_fragrans@Seq_3823 or Babjeviella_inositovora@Seq_4263 or Stagonospora_nodorum@Seq_6426 or yHMPu5000035665_Middelhovenomyces_tepae@Seq_2829 or yHMPu5000034655_Botryozyma_nematodophila@Seq_2449 or Alloascoidea_hylecoeti@Seq_8346 or yHMPu5000035677_Kodamaea_ohmeri@Seq_944
   KEGG R04744; MetaNetX MNXR97889

117. (S)-hydroxydecanoyl-CoA:D+ oxidoreductase, EC 1.1.1.211, 1.1.1.35
   NAD + (R)-3-hydroxydecanoyl-CoA => H+ + NADH + 3-oxodecanoyl-CoA  (cytoplasm)
   Genes: yHMPu5000034635_Nadsonia_fulvescens@Seq_2608 or Candida_versatilis@Seq_3576
   KEGG R04743; MetaNetX MNXR100545

118. hexanoyl-[acp]:D+ trans-2-oxidoreductase, EC 1.3.1.9, 2.3.1.-, 2.3.1.86
   H+ + NADH + trans-hex-2-enoyl-ACP => NAD + hexanoyl-ACP  (cytoplasm)
   Genes: yHMPu5000034615_Saturnispora_zaruensis@Seq_593 or Arxula_adeninivorans@Seq_2976
   KEGG R04955; MetaNetX MNXR109246

119. (S)-3-hydroxydodecanoyl-CoA:D+ oxidoreductase, EC 1.1.1.211, 1.1.1.35
   NAD + (R)-3-hydroxylauroyl-CoA <=> H+ + NADH + 3-oxolauroyl-CoA  (cytoplasm)
   Genes: yHMPu5000034635_Nadsonia_fulvescens@Seq_2608 or Candida_versatilis@Seq_3576 or yHMPu5000035677_Kodamaea_ohmeri@Seq_944
   KEGG R04741; MetaNetX MNXR100546

120. (S)-hydroxyoctanoyl-CoA:D+ oxidoreductase, EC 1.1.1.211, 1.1.1.35
   NAD + (3S)-hydroxyoctanoyl-CoA <=> H+ + NADH + 3-oxooctanoyl-CoA  (cytoplasm)
   Genes: yHMPu5000034635_Nadsonia_fulvescens@Seq_2608 or Candida_versatilis@Seq_3576 or yHMPu5000035677_Kodamaea_ohmeri@Seq_944
   KEGG R04745; MetaNetX MNXR100544

121. (S)-3-Hydroxydodecanoyl-CoA hydro-lyase, EC 4.2.1.17, 4.2.1.74
   (R)-3-hydroxylauroyl-CoA <=> H2O + trans-dodec-2-enoyl-CoA  (cytoplasm)
   Genes: yHMPu5000034661_Dipodascus_albidus@Seq_3608 or Aspergillus_nidulans@Seq_3403 or Aspergillus_nidulans@Seq_2088 or Coccidioides_immitis@Seq_5473 or Aspergillus_nidulans@Seq_8344 or yHMPu5000034999_Cephaloascus_fragrans@Seq_3823 or Babjeviella_inositovora@Seq_4263 or Stagonospora_nodorum@Seq_6426 or yHMPu5000035665_Middelhovenomyces_tepae@Seq_2829 or yHMPu5000034655_Botryozyma_nematodophila@Seq_2449 or Alloascoidea_hylecoeti@Seq_8346 or yHMPu5000035677_Kodamaea_ohmeri@Seq_944
   KEGG R04170; MetaNetX MNXR97890

122. (S)-Hydroxyoctanoyl-CoA hydro-lyase, EC 4.2.1.17, 4.2.1.74
   (3S)-hydroxyoctanoyl-CoA <=> H2O + trans-oct-2-enoyl-CoA  (cytoplasm)
   Genes: yHMPu5000034661_Dipodascus_albidus@Seq_3608 or Aspergillus_nidulans@Seq_3403 or Aspergillus_nidulans@Seq_2088 or Coccidioides_immitis@Seq_5473 or Aspergillus_nidulans@Seq_8344 or yHMPu5000034999_Cephaloascus_fragrans@Seq_3823 or Babjeviella_inositovora@Seq_4263 or Stagonospora_nodorum@Seq_6426 or yHMPu5000035665_Middelhovenomyces_tepae@Seq_2829 or yHMPu5000034655_Botryozyma_nematodophila@Seq_2449 or Alloascoidea_hylecoeti@Seq_8346 or yHMPu5000035677_Kodamaea_ohmeri@Seq_944
   KEGG R04746; MetaNetX MNXR97888

Genes: POT1, ERG10, ACC1, BPL1, POX1, FAA2, ACP1, MCT1, FAS1, FAS2, CEM1, OAR1, ETR1, ELO1, ELO2, ELO3, IFA38, PHS1, TSC13, OLE1, FAA1, yHMPu5000034635_Nadsonia_fulvescens@Seq_2608, Coccidioides_immitis@Seq_9397, Candida_versatilis@Seq_3576, yHMPu5000035677_Kodamaea_ohmeri@Seq_944, Lipomyces_starkeyi@Seq_7051, yHMPu5000035282_Trigonopsis_vinaria@Seq_3748, yHMPu5000034661_Dipodascus_albidus@Seq_3608, Aspergillus_nidulans@Seq_3403, Aspergillus_nidulans@Seq_2088, Coccidioides_immitis@Seq_5473, Aspergillus_nidulans@Seq_8344, yHMPu5000034999_Cephaloascus_fragrans@Seq_3823, Babjeviella_inositovora@Seq_4263, Stagonospora_nodorum@Seq_6426, yHMPu5000035665_Middelhovenomyces_tepae@Seq_2829, yHMPu5000034655_Botryozyma_nematodophila@Seq_2449, Alloascoidea_hylecoeti@Seq_8346, yHMPu5000034615_Saturnispora_zaruensis@Seq_593, Arxula_adeninivorans@Seq_2976, Metschnikowia_matae_maris@Seq_4823